One subsystem of AGORA2 Salmonella enterica subsp enterica serovar Enteritidis str 77 2659, a genome-scale metabolic model of Salmonella enterica subsp enterica serovar Enteritidis str 77 2659, version 2.01: 11 reactions and 21 genes.

1. 3-deoxy-D-arabino-heptulosonate 7-phosphate synthetase, EC 4.1.2.15
   D-Erythrose 4-phosphate + H2O + Phosphoenolpyruvate -> 2-Dehydro-3-deoxy-D-arabino-heptonate 7-phosphate + phosphate  (cytosol)
   Genes: unknown gene and (SEEE2659_RS42640 or SEEE2659_RS24790 or SEEE2659_RS40970) and unknown gene

2. 3-dehydroquinate synthase, EC 4.2.3.4
   2-Dehydro-3-deoxy-D-arabino-heptonate 7-phosphate -> 3-Dehydroquinate + phosphate  (cytosol)
   Genes: SEEE2659_RS26420

3. 3-dehydroquinate dehydratase, irreversible, EC 4.2.1.10
   3-Dehydroquinate -> 3-Dehydroshikimate + H2O  (cytosol)
   Genes: SEEE2659_RS40920

4. shikimate dehydrogenase, EC 1.1.1.25
   3-Dehydroshikimate + H+ + NADPH <-> NADP+ + Shikimate  (cytosol)
   Genes: SEEE2659_RS39385 or SEEE2659_RS40915 or SEEE2659_RS37075

5. shikimate kinase, EC 2.7.1.71
   ATP + Shikimate -> ADP + H+ + Shikimate 5-phosphate  (cytosol)
   Genes: 926035.3.4589_3.peg or 926035.3.548_1.peg

6. 3-phosphoshikimate 1-carboxyvinyltransferase, EC 2.5.1.19
   Phosphoenolpyruvate + Shikimate 5-phosphate <-> 5-O-(1-Carboxyvinyl)-3-phosphoshikimate + phosphate  (cytosol)
   Genes: 926035.3.1427_6.peg

7. chorismate synthase, EC 4.2.3.5
   5-O-(1-Carboxyvinyl)-3-phosphoshikimate -> chorismate + phosphate  (cytosol)
   Genes: 926035.3.3518.peg

8. chorismate mutase, EC 5.4.99.5
   chorismate -> Prephenate  (cytosol)
   Genes: 926035.3.186_10_23.peg or 926035.3.188_10_13.peg

9. L-arogenate:2-oxoglutarate aminotransferase, EC 2.6.1.57
   L-Arogenate + Oxaloacetate <-> L-aspartate + Prephenate  (cytosol)
   Genes: 926035.3.1013_21.peg or 926035.3.1354_16.peg or 926035.3.1447_21.peg or 926035.3.1876_21.peg or 926035.3.3093_20.peg or 926035.3.4051_21.peg or 926035.3.969_21.peg

10. prephenate dehydratase, EC 4.2.1.51
   H+ + Prephenate -> CO2 + H2O + keto-phenylpyruvate  (cytosol)
   Genes: 926035.3.188_10_13.peg

11. Phenylalanine Transaminase, EC 2.6.1.1, 2.6.1.42, 2.6.1.5, 2.6.1.57, 2.6.1.58, 2.6.1.9
   2-Oxoglutarate + L-phenylalanine <-> L-glutamate + keto-phenylpyruvate  (cytosol)
   Genes: 926035.3.1013_21.peg or 926035.3.1354_16.peg or 926035.3.1447_21.peg or 926035.3.1876_21.peg or 926035.3.3093_20.peg or 926035.3.4051_21.peg or 926035.3.969_21.peg

Subsystem: Phenylalanine metabolism